Glycerolipid metabolism in an organism or community that the file does not name
Subsystem of P2_E9 (Mvgnu/glyclact), a genome-scale metabolic model of an organism or community that the file does not name. It holds 3 reactions and 4 genes.
The model file names no subsystems; reactions are grouped by the subsystem or pathway that their identifiers have in BiGG, VMH, KEGG or MetaCyc, so a group may be only a fragment of its pathway.

1. Alcohol dehydrogenase  glycerol  NADP, EC 1.1.1.2, 1.1.1.21, 1.1.1.372, 1.1.1.72
   D-Glyceraldehyde + H+ + NADPH <-> Glycerol + NADP+  (cytosol)
   Genes: OECLPOMC_00998 or OECLPOMC_01209

2. Dihydroxyacetone kinase, EC 2.7.1.29
   ATP + Dihydroxyacetone -> ADP + Dihydroxyacetone phosphate + H+  (cytosol)
   Genes: OECLPOMC_02252

3. D-Glyceraldehyde dehydrogenase, EC 1.2.1.3
   D-Glyceraldehyde + H2O + NAD+ -> (R)-Glycerate + 2 H+ + NADH  (cytosol)
   Genes: OECLPOMC_02320

Genes: OECLPOMC_00998, OECLPOMC_01209, OECLPOMC_02252, OECLPOMC_02320